model_modified (SysBioChalmers/EnzymeConstrained_humanModels): Transport reactions (part 4 of 9)
Organism: Homo sapiens
1781 reactions and 323 genes.

532. HMR_5691
   isoleucine [cytosol] + Na+ [extracellular] + phenylalanine [extracellular] -> isoleucine [extracellular] + Na+ [cytosol] + phenylalanine [cytosol]
   Genes: SLC7A6
   Evidence: PMID 14770309, 14770310

533. HMR_5819
   isoleucine [extracellular] + Na+ [extracellular] + tyrosine [cytosol] -> isoleucine [cytosol] + Na+ [cytosol] + tyrosine [extracellular]
   Genes: SLC7A6
   Evidence: PMID 14770309, 14770310

534. HMR_5706
   isoleucine [cytosol] + Na+ [extracellular] + tyrosine [extracellular] -> isoleucine [extracellular] + Na+ [cytosol] + tyrosine [cytosol]
   Genes: SLC7A6
   Evidence: PMID 14770309, 14770310

535. HMR_5821
   isoleucine [extracellular] + leucine [cytosol] + Na+ [extracellular] -> isoleucine [cytosol] + leucine [extracellular] + Na+ [cytosol]
   Genes: SLC7A6
   Evidence: PMID 14770309, 14770310

536. HMR_5736
   isoleucine [cytosol] + leucine [extracellular] + Na+ [extracellular] -> isoleucine [extracellular] + leucine [cytosol] + Na+ [cytosol]
   Genes: SLC7A6
   Evidence: PMID 14770309, 14770310

537. HMR_5822
   isoleucine [extracellular] + Na+ [extracellular] + proline [cytosol] -> isoleucine [cytosol] + Na+ [cytosol] + proline [extracellular]
   Genes: SLC7A6
   Evidence: PMID 14770309, 14770310

538. HMR_5751
   isoleucine [cytosol] + Na+ [extracellular] + proline [extracellular] -> isoleucine [extracellular] + Na+ [cytosol] + proline [cytosol]
   Genes: SLC7A6
   Evidence: PMID 14770309, 14770310

539. HMR_5824
   isoleucine [extracellular] + Na+ [extracellular] + valine [cytosol] -> isoleucine [cytosol] + Na+ [cytosol] + valine [extracellular]
   Genes: SLC7A6
   Evidence: PMID 14770309, 14770310

540. HMR_5781
   isoleucine [cytosol] + Na+ [extracellular] + valine [extracellular] -> isoleucine [extracellular] + Na+ [cytosol] + valine [cytosol]
   Genes: SLC7A6
   Evidence: PMID 14770309, 14770310

541. HMR_5825
   isoleucine [extracellular] + Na+ [extracellular] + threonine [cytosol] -> isoleucine [cytosol] + Na+ [cytosol] + threonine [extracellular]
   Genes: SLC7A6
   Evidence: PMID 14770309, 14770310

542. HMR_5796
   isoleucine [cytosol] + Na+ [extracellular] + threonine [extracellular] -> isoleucine [extracellular] + Na+ [cytosol] + threonine [cytosol]
   Genes: SLC7A6
   Evidence: PMID 14770309, 14770310

543. HMR_5826
   homoserine [cytosol] + isoleucine [extracellular] + Na+ [extracellular] -> homoserine [extracellular] + isoleucine [cytosol] + Na+ [cytosol]
   Genes: SLC7A6
   Evidence: PMID 14770309, 14770310

544. HMR_5800
   homoserine [extracellular] + Na+ [extracellular] + serine [cytosol] -> homoserine [cytosol] + Na+ [cytosol] + serine [extracellular]
   Genes: SLC7A6
   Evidence: PMID 14770309, 14770310

545. HMR_5645
   homoserine [cytosol] + Na+ [extracellular] + serine [extracellular] -> homoserine [extracellular] + Na+ [cytosol] + serine [cytosol]
   Genes: SLC7A6 or SLC7A5
   Evidence: PMID 14770309, 14770310

546. HMR_5801
   homoserine [extracellular] + methionine [cytosol] + Na+ [extracellular] -> homoserine [cytosol] + methionine [extracellular] + Na+ [cytosol]
   Genes: SLC7A6
   Evidence: PMID 14770309, 14770310

547. HMR_5660
   homoserine [cytosol] + methionine [extracellular] + Na+ [extracellular] -> homoserine [extracellular] + methionine [cytosol] + Na+ [cytosol]
   Genes: SLC7A6 or SLC7A5
   Evidence: PMID 14770309, 14770310

548. HMR_5802
   homoserine [extracellular] + Na+ [extracellular] + tryptophan [cytosol] -> homoserine [cytosol] + Na+ [cytosol] + tryptophan [extracellular]
   Genes: SLC7A6
   Evidence: PMID 14770309, 14770310

549. HMR_5675
   homoserine [cytosol] + Na+ [extracellular] + tryptophan [extracellular] -> homoserine [extracellular] + Na+ [cytosol] + tryptophan [cytosol]
   Genes: SLC7A6 or SLC7A5
   Evidence: PMID 14770309, 14770310

550. HMR_5803
   homoserine [extracellular] + Na+ [extracellular] + phenylalanine [cytosol] -> homoserine [cytosol] + Na+ [cytosol] + phenylalanine [extracellular]
   Genes: SLC7A6
   Evidence: PMID 14770309, 14770310

551. HMR_5690
   homoserine [cytosol] + Na+ [extracellular] + phenylalanine [extracellular] -> homoserine [extracellular] + Na+ [cytosol] + phenylalanine [cytosol]
   Genes: SLC7A6
   Evidence: PMID 14770309, 14770310

552. HMR_5804
   homoserine [extracellular] + Na+ [extracellular] + tyrosine [cytosol] -> homoserine [cytosol] + Na+ [cytosol] + tyrosine [extracellular]
   Genes: SLC7A6
   Evidence: PMID 14770309, 14770310

553. HMR_5705
   homoserine [cytosol] + Na+ [extracellular] + tyrosine [extracellular] -> homoserine [extracellular] + Na+ [cytosol] + tyrosine [cytosol]
   Genes: SLC7A6
   Evidence: PMID 14770309, 14770310

554. HMR_5806
   homoserine [extracellular] + leucine [cytosol] + Na+ [extracellular] -> homoserine [cytosol] + leucine [extracellular] + Na+ [cytosol]
   Genes: SLC7A6
   Evidence: PMID 14770309, 14770310

555. HMR_5735
   homoserine [cytosol] + leucine [extracellular] + Na+ [extracellular] -> homoserine [extracellular] + leucine [cytosol] + Na+ [cytosol]
   Genes: SLC7A6
   Evidence: PMID 14770309, 14770310

556. HMR_5807
   homoserine [extracellular] + Na+ [extracellular] + proline [cytosol] -> homoserine [cytosol] + Na+ [cytosol] + proline [extracellular]
   Genes: SLC7A6
   Evidence: PMID 14770309, 14770310

557. HMR_5750
   homoserine [cytosol] + Na+ [extracellular] + proline [extracellular] -> homoserine [extracellular] + Na+ [cytosol] + proline [cytosol]
   Genes: SLC7A6
   Evidence: PMID 14770309, 14770310

558. HMR_5809
   homoserine [extracellular] + Na+ [extracellular] + valine [cytosol] -> homoserine [cytosol] + Na+ [cytosol] + valine [extracellular]
   Genes: SLC7A6
   Evidence: PMID 14770309, 14770310

559. HMR_5780
   homoserine [cytosol] + Na+ [extracellular] + valine [extracellular] -> homoserine [extracellular] + Na+ [cytosol] + valine [cytosol]
   Genes: SLC7A6
   Evidence: PMID 14770309, 14770310

560. HMR_5810
   homoserine [extracellular] + Na+ [extracellular] + threonine [cytosol] -> homoserine [cytosol] + Na+ [cytosol] + threonine [extracellular]
   Genes: SLC7A6
   Evidence: PMID 14770309, 14770310

561. HMR_5795
   homoserine [cytosol] + Na+ [extracellular] + threonine [extracellular] -> homoserine [extracellular] + Na+ [cytosol] + threonine [cytosol]
   Genes: SLC7A6
   Evidence: PMID 14770309, 14770310

562. HMR_5811
   homoserine [extracellular] + isoleucine [cytosol] + Na+ [extracellular] -> homoserine [cytosol] + isoleucine [extracellular] + Na+ [cytosol]
   Genes: SLC7A6
   Evidence: PMID 14770309, 14770310

563. HMR_5902
   isoleucine [extracellular] + lysine [cytosol] + Na+ [extracellular] -> isoleucine [cytosol] + lysine [extracellular] + Na+ [cytosol]
   Genes: SLC7A6
   Evidence: PMID 14770309, 14770310

564. HMR_8917
   lysine [extracellular] + Na+ [extracellular] -> lysine [cytosol] + Na+ [cytosol]
   Genes: SLC22A5 or SLC6A14

565. HMR_5837
   glutamine [extracellular] + lysine [cytosol] + Na+ [extracellular] -> glutamine [cytosol] + lysine [extracellular] + Na+ [cytosol]
   Genes: SLC7A6
   Evidence: PMID 14770309, 14770310

566. HMR_9596
   chloride [extracellular] + lysine [extracellular] + 2 Na+ [extracellular] -> chloride [cytosol] + lysine [cytosol] + 2 Na+ [cytosol]
   Genes: SLC6A9 or SLC6A14

567. HMR_5842
   lysine [cytosol] + Na+ [extracellular] + serine [extracellular] -> lysine [extracellular] + Na+ [cytosol] + serine [cytosol]
   Genes: SLC7A6 or SLC7A7
   Evidence: PMID 14770309, 14770310

568. HMR_5501
   serine [cytosol] + tryptophan [extracellular] <-> serine [extracellular] + tryptophan [cytosol]
   Genes: SLC7A5
   Evidence: PMID 14770309, 14770310

569. HMR_5079
   serine [extracellular] -> serine [cytosol]
   Genes: (SLC7A8 and SLC3A2) or SLC7A2 or SLC7A5 or SLC36A1 or SLC7A1 or SLC7A7 or SLC43A2
   Evidence: PMID 12930836, 16288981, 911815, 10049700, 10574970, 11389679, 11557028, 11564694, 12824232, 14574404

570. HMR_5502
   phenylalanine [cytosol] + serine [extracellular] <-> phenylalanine [extracellular] + serine [cytosol]
   Genes: SLC7A5
   Evidence: PMID 14770309, 14770310

571. HMR_5082
   phenylalanine [cytosol] <-> phenylalanine [extracellular]
   Genes: (SLC7A8 and SLC3A2) or SLC7A2 or SLC7A5 or SLC36A1 or SLC7A1 or SLC7A7 or SLC43A2
   Evidence: PMID 12930836, 16288981, 911815, 10049700, 10574970, 11389679, 11557028, 11564694, 12824232, 14574404

572. HMR_5319
   Na+ [extracellular] + phenylalanine [extracellular] -> Na+ [cytosol] + phenylalanine [cytosol]
   Genes: SLC7A2 or SLC38A1 or SLC38A2 or SLC7A1 or SLC6A14

573. HMR_5523
   phenylalanine [cytosol] + tryptophan [extracellular] <-> phenylalanine [extracellular] + tryptophan [cytosol]
   Genes: SLC7A5
   Evidence: PMID 14770309, 14770310

574. HMR_5533
   phenylalanine [cytosol] + tyrosine [extracellular] <-> phenylalanine [extracellular] + tyrosine [cytosol]
   Genes: SLC7A5 or ABCA1
   Evidence: PMID 14770309, 14770310

575. HMR_5536
   phenylalanine [cytosol] + proline [extracellular] <-> phenylalanine [extracellular] + proline [cytosol]
   Genes: SLC7A5 or ABCA1
   Evidence: PMID 14770309, 14770310

576. HMR_5538
   phenylalanine [cytosol] + valine [extracellular] <-> phenylalanine [extracellular] + valine [cytosol]
   Genes: SLC7A5 or ABCA1
   Evidence: PMID 14770309, 14770310

577. HMR_5539
   phenylalanine [cytosol] + threonine [extracellular] <-> phenylalanine [extracellular] + threonine [cytosol]
   Genes: SLC7A5 or ABCA1
   Evidence: PMID 14770309, 14770310

578. HMR_5680
   Na+ [extracellular] + phenylalanine [extracellular] + serine [cytosol] -> Na+ [cytosol] + phenylalanine [cytosol] + serine [extracellular]
   Genes: SLC7A6
   Evidence: PMID 14770309, 14770310

579. HMR_5637
   Na+ [extracellular] + phenylalanine [cytosol] + serine [extracellular] -> Na+ [cytosol] + phenylalanine [extracellular] + serine [cytosol]
   Genes: SLC7A6 or SLC7A5
   Evidence: PMID 14770309, 14770310

580. HMR_5681
   methionine [cytosol] + Na+ [extracellular] + phenylalanine [extracellular] -> methionine [extracellular] + Na+ [cytosol] + phenylalanine [cytosol]
   Genes: SLC7A6
   Evidence: PMID 14770309, 14770310

581. HMR_5519
   methionine [cytosol] + valine [extracellular] <-> methionine [extracellular] + valine [cytosol]
   Genes: SLC7A5
   Evidence: PMID 14770309, 14770310

582. HMR_5520
   methionine [cytosol] + threonine [extracellular] <-> methionine [extracellular] + threonine [cytosol]
   Genes: SLC7A5
   Evidence: PMID 14770309, 14770310

583. HMR_5650
   methionine [extracellular] + Na+ [extracellular] + serine [cytosol] -> methionine [cytosol] + Na+ [cytosol] + serine [extracellular]
   Genes: SLC7A6 or SLC7A5
   Evidence: PMID 14770309, 14770310

584. HMR_5635
   methionine [cytosol] + Na+ [extracellular] + serine [extracellular] -> methionine [extracellular] + Na+ [cytosol] + serine [cytosol]
   Genes: SLC7A6 or SLC7A5
   Evidence: PMID 14770309, 14770310

585. HMR_5651
   methionine [extracellular] + Na+ [extracellular] + tryptophan [cytosol] -> methionine [cytosol] + Na+ [cytosol] + tryptophan [extracellular]
   Genes: SLC7A6 or SLC7A5
   Evidence: PMID 14770309, 14770310

586. HMR_5666
   methionine [cytosol] + Na+ [extracellular] + tryptophan [extracellular] -> methionine [extracellular] + Na+ [cytosol] + tryptophan [cytosol]
   Genes: SLC7A6 or SLC7A5
   Evidence: PMID 14770309, 14770310

587. HMR_5652
   methionine [extracellular] + Na+ [extracellular] + phenylalanine [cytosol] -> methionine [cytosol] + Na+ [cytosol] + phenylalanine [extracellular]
   Genes: SLC7A6 or SLC7A5
   Evidence: PMID 14770309, 14770310

588. HMR_5696
   methionine [cytosol] + Na+ [extracellular] + tyrosine [extracellular] -> methionine [extracellular] + Na+ [cytosol] + tyrosine [cytosol]
   Genes: SLC7A6
   Evidence: PMID 14770309, 14770310

589. HMR_5653
   methionine [extracellular] + Na+ [extracellular] + tyrosine [cytosol] -> methionine [cytosol] + Na+ [cytosol] + tyrosine [extracellular]
   Genes: SLC7A6 or SLC7A5
   Evidence: PMID 14770309, 14770310

590. HMR_5726
   leucine [extracellular] + methionine [cytosol] + Na+ [extracellular] -> leucine [cytosol] + methionine [extracellular] + Na+ [cytosol]
   Genes: SLC7A6
   Evidence: PMID 14770309, 14770310

591. HMR_5640
   leucine [cytosol] + Na+ [extracellular] + serine [extracellular] -> leucine [extracellular] + Na+ [cytosol] + serine [cytosol]
   Genes: SLC7A6 or SLC7A5
   Evidence: PMID 14770309, 14770310

592. HMR_5725
   leucine [extracellular] + Na+ [extracellular] + serine [cytosol] -> leucine [cytosol] + Na+ [cytosol] + serine [extracellular]
   Genes: SLC7A6
   Evidence: PMID 14770309, 14770310

593. HMR_5655
   leucine [cytosol] + methionine [extracellular] + Na+ [extracellular] -> leucine [extracellular] + methionine [cytosol] + Na+ [cytosol]
   Genes: SLC7A6 or SLC7A5
   Evidence: PMID 14770309, 14770310

594. HMR_5727
   leucine [extracellular] + Na+ [extracellular] + tryptophan [cytosol] -> leucine [cytosol] + Na+ [cytosol] + tryptophan [extracellular]
   Genes: SLC7A6
   Evidence: PMID 14770309, 14770310

595. HMR_5670
   leucine [cytosol] + Na+ [extracellular] + tryptophan [extracellular] -> leucine [extracellular] + Na+ [cytosol] + tryptophan [cytosol]
   Genes: SLC7A6 or SLC7A5
   Evidence: PMID 14770309, 14770310

596. HMR_5728
   leucine [extracellular] + Na+ [extracellular] + phenylalanine [cytosol] -> leucine [cytosol] + Na+ [cytosol] + phenylalanine [extracellular]
   Genes: SLC7A6
   Evidence: PMID 14770309, 14770310

597. HMR_5685
   leucine [cytosol] + Na+ [extracellular] + phenylalanine [extracellular] -> leucine [extracellular] + Na+ [cytosol] + phenylalanine [cytosol]
   Genes: SLC7A6
   Evidence: PMID 14770309, 14770310

598. HMR_5729
   leucine [extracellular] + Na+ [extracellular] + tyrosine [cytosol] -> leucine [cytosol] + Na+ [cytosol] + tyrosine [extracellular]
   Genes: SLC7A6
   Evidence: PMID 14770309, 14770310

599. HMR_5700
   leucine [cytosol] + Na+ [extracellular] + tyrosine [extracellular] -> leucine [extracellular] + Na+ [cytosol] + tyrosine [cytosol]
   Genes: SLC7A6
   Evidence: PMID 14770309, 14770310

600. HMR_5731
   leucine [extracellular] + Na+ [extracellular] + proline [cytosol] -> leucine [cytosol] + Na+ [cytosol] + proline [extracellular]
   Genes: SLC7A6
   Evidence: PMID 14770309, 14770310

601. HMR_5746
   leucine [cytosol] + Na+ [extracellular] + proline [extracellular] -> leucine [extracellular] + Na+ [cytosol] + proline [cytosol]
   Genes: SLC7A6
   Evidence: PMID 14770309, 14770310

602. HMR_5733
   leucine [extracellular] + Na+ [extracellular] + valine [cytosol] -> leucine [cytosol] + Na+ [cytosol] + valine [extracellular]
   Genes: SLC7A6
   Evidence: PMID 14770309, 14770310

603. HMR_5776
   leucine [cytosol] + Na+ [extracellular] + valine [extracellular] -> leucine [extracellular] + Na+ [cytosol] + valine [cytosol]
   Genes: SLC7A6
   Evidence: PMID 14770309, 14770310

604. HMR_5734
   leucine [extracellular] + Na+ [extracellular] + threonine [cytosol] -> leucine [cytosol] + Na+ [cytosol] + threonine [extracellular]
   Genes: SLC7A6
   Evidence: PMID 14770309, 14770310

605. HMR_5791
   leucine [cytosol] + Na+ [extracellular] + threonine [extracellular] -> leucine [extracellular] + Na+ [cytosol] + threonine [cytosol]
   Genes: SLC7A6
   Evidence: PMID 14770309, 14770310

606. HMR_5872
   leucine [extracellular] + lysine [cytosol] + Na+ [extracellular] -> leucine [cytosol] + lysine [extracellular] + Na+ [cytosol]
   Genes: SLC7A6
   Evidence: PMID 14770309, 14770310

607. Transport of 3, 4-Dihydroxy-L-Phenylalanine by Lat1 in Association with 4F2Hc, Across the Apical Surface of the Membranes (34DHPHELAT1tc)
   L-dopa [extracellular] + leucine [cytosol] -> L-dopa [cytosol] + leucine [extracellular]
   Genes: SLC7A5 and SLC3A2
   Evidence: PMID 19035290, 12634921, 11901210

608. HMR_5873
   arginine [cytosol] + leucine [extracellular] + Na+ [extracellular] -> arginine [extracellular] + leucine [cytosol] + Na+ [cytosol]
   Genes: SLC7A6 or SLC7A7 or SLC3A2
   Evidence: PMID 14770309, 14770310

609. Hydrolysis of Leucylleucine (LEULEULAPc), EC 3.4.13
   H2O + Leucylleucine <-> 2 leucine  (cytosol)
   Genes: LAP3
   Evidence: PMID 1908238, 1931152

610. HMR_5874
   leucine [extracellular] + Na+ [extracellular] + ornithine [cytosol] -> leucine [cytosol] + Na+ [cytosol] + ornithine [extracellular]
   Genes: SLC7A6
   Evidence: PMID 14770309, 14770310

611. HMR_5875
   histidine [cytosol] + leucine [extracellular] + Na+ [extracellular] -> histidine [extracellular] + leucine [cytosol] + Na+ [cytosol]
   Genes: SLC7A6
   Evidence: PMID 14770309, 14770310

612. HMR_6384
   H+ [cytosol] + histidine [extracellular] + Na+ [extracellular] -> H+ [extracellular] + histidine [cytosol] + Na+ [cytosol]
   Genes: SLC38A2 or SLC6A14
   Evidence: PMID 12845534

613. HMR_5830
   glycine [extracellular] + histidine [cytosol] + Na+ [extracellular] -> glycine [cytosol] + histidine [extracellular] + Na+ [cytosol]
   Genes: SLC7A6
   Evidence: PMID 14770309, 14770310

614. HMR 9593 (HMR_9593)
   chloride [extracellular] + histidine [extracellular] + 2 Na+ [extracellular] -> chloride [cytosol] + histidine [cytosol] + 2 Na+ [cytosol]
   Genes: SLC6A9 or SLC6A14

615. HMR_5835
   alanine [extracellular] + histidine [cytosol] + Na+ [extracellular] -> alanine [cytosol] + histidine [extracellular] + Na+ [cytosol]
   Genes: SLC7A6
   Evidence: PMID 14770309, 14770310

616. Transport of L-Histidine by Y+Lat1 Or Y+Lat2 Transporters (HISyLATtc)
   arginine [cytosol] + histidine [extracellular] + Na+ [extracellular] -> arginine [extracellular] + histidine [cytosol] + Na+ [cytosol]
   Genes: (SLC7A6 and SLC3A2) or (SLC7A7 and SLC3A2)
   Evidence: PMID 11546643, 18195088

617. HMR_5840
   glutamine [extracellular] + histidine [cytosol] + Na+ [extracellular] -> glutamine [cytosol] + histidine [extracellular] + Na+ [cytosol]
   Genes: SLC7A6
   Evidence: PMID 14770309, 14770310

618. Transport of Histidine by Y+Lat1 Or Y+Lat2 with Symporter of H (HISyLATthc)
   arginine [cytosol] + H+ [extracellular] + histidine [extracellular] -> arginine [extracellular] + H+ [cytosol] + histidine [cytosol]
   Genes: (SLC7A6 and SLC3A2) or (SLC7A7 and SLC3A2)
   Evidence: PMID 11546643, 18195088

619. HMR_5845
   histidine [cytosol] + Na+ [extracellular] + serine [extracellular] -> histidine [extracellular] + Na+ [cytosol] + serine [cytosol]
   Genes: SLC7A6
   Evidence: PMID 14770309, 14770310

620. HMR_5503
   serine [cytosol] + tyrosine [extracellular] <-> serine [extracellular] + tyrosine [cytosol]
   Genes: SLC7A5
   Evidence: PMID 14770309, 14770310

621. HMR_5508
   serine [cytosol] + valine [extracellular] <-> serine [extracellular] + valine [cytosol]
   Genes: SLC7A5
   Evidence: PMID 14770309, 14770310

622. HMR_5509
   serine [cytosol] + threonine [extracellular] <-> serine [extracellular] + threonine [cytosol]
   Genes: SLC7A5
   Evidence: PMID 14770309, 14770310

623. HMR_5636
   Na+ [extracellular] + serine [extracellular] + tryptophan [cytosol] -> Na+ [cytosol] + serine [cytosol] + tryptophan [extracellular]
   Genes: SLC7A6 or SLC7A5
   Evidence: PMID 14770309, 14770310

624. HMR_5665
   Na+ [extracellular] + serine [cytosol] + tryptophan [extracellular] -> Na+ [cytosol] + serine [extracellular] + tryptophan [cytosol]
   Genes: SLC7A6 or SLC7A5
   Evidence: PMID 14770309, 14770310

625. HMR_5638
   Na+ [extracellular] + serine [extracellular] + tyrosine [cytosol] -> Na+ [cytosol] + serine [cytosol] + tyrosine [extracellular]
   Genes: SLC7A6 or SLC7A5
   Evidence: PMID 14770309, 14770310

626. HMR_5695
   Na+ [extracellular] + serine [cytosol] + tyrosine [extracellular] -> Na+ [cytosol] + serine [extracellular] + tyrosine [cytosol]
   Genes: SLC7A6
   Evidence: PMID 14770309, 14770310

627. HMR_5641
   Na+ [extracellular] + proline [cytosol] + serine [extracellular] -> Na+ [cytosol] + proline [extracellular] + serine [cytosol]
   Genes: SLC7A6 or SLC7A5
   Evidence: PMID 14770309, 14770310

628. HMR_5527
   proline [cytosol] + tryptophan [extracellular] <-> proline [extracellular] + tryptophan [cytosol]
   Genes: SLC7A5 or ABCA1
   Evidence: PMID 14770309, 14770310

629. HMR_5544
   proline [cytosol] + tyrosine [extracellular] <-> proline [extracellular] + tyrosine [cytosol]
   Genes: SLC7A5
   Evidence: PMID 14770309, 14770310

630. HMR_5564
   proline [cytosol] + valine [extracellular] <-> proline [extracellular] + valine [cytosol]
   Genes: SLC7A5
   Evidence: PMID 14770309, 14770310

631. HMR_5565
   proline [cytosol] + threonine [extracellular] <-> proline [extracellular] + threonine [cytosol]
   Genes: SLC7A5
   Evidence: PMID 14770309, 14770310

632. HMR_5740
   Na+ [extracellular] + proline [extracellular] + serine [cytosol] -> Na+ [cytosol] + proline [cytosol] + serine [extracellular]
   Genes: SLC7A6
   Evidence: PMID 14770309, 14770310

633. HMR_5656
   methionine [extracellular] + Na+ [extracellular] + proline [cytosol] -> methionine [cytosol] + Na+ [cytosol] + proline [extracellular]
   Genes: SLC7A6 or SLC7A5
   Evidence: PMID 14770309, 14770310

634. HMR_5741
   methionine [cytosol] + Na+ [extracellular] + proline [extracellular] -> methionine [extracellular] + Na+ [cytosol] + proline [cytosol]
   Genes: SLC7A6
   Evidence: PMID 14770309, 14770310

635. HMR_5658
   methionine [extracellular] + Na+ [extracellular] + valine [cytosol] -> methionine [cytosol] + Na+ [cytosol] + valine [extracellular]
   Genes: SLC7A6 or SLC7A5
   Evidence: PMID 14770309, 14770310

636. HMR_5771
   methionine [cytosol] + Na+ [extracellular] + valine [extracellular] -> methionine [extracellular] + Na+ [cytosol] + valine [cytosol]
   Genes: SLC7A6
   Evidence: PMID 14770309, 14770310

637. HMR_5659
   methionine [extracellular] + Na+ [extracellular] + threonine [cytosol] -> methionine [cytosol] + Na+ [cytosol] + threonine [extracellular]
   Genes: SLC7A6 or SLC7A5
   Evidence: PMID 14770309, 14770310

638. HMR_5786
   methionine [cytosol] + Na+ [extracellular] + threonine [extracellular] -> methionine [extracellular] + Na+ [cytosol] + threonine [cytosol]
   Genes: SLC7A6
   Evidence: PMID 14770309, 14770310

639. HMR_5847
   lysine [cytosol] + methionine [extracellular] + Na+ [extracellular] -> lysine [extracellular] + methionine [cytosol] + Na+ [cytosol]
   Genes: SLC7A6
   Evidence: PMID 14770309, 14770310

640. HMR_5848
   arginine [cytosol] + methionine [extracellular] + Na+ [extracellular] -> arginine [extracellular] + methionine [cytosol] + Na+ [cytosol]
   Genes: SLC7A6
   Evidence: PMID 14770309, 14770310

641. HMR_5849
   methionine [extracellular] + Na+ [extracellular] + ornithine [cytosol] -> methionine [cytosol] + Na+ [cytosol] + ornithine [extracellular]
   Genes: SLC7A6
   Evidence: PMID 14770309, 14770310

642. HMR_5850
   histidine [cytosol] + methionine [extracellular] + Na+ [extracellular] -> histidine [extracellular] + methionine [cytosol] + Na+ [cytosol]
   Genes: SLC7A6
   Evidence: PMID 14770309, 14770310

643. HMR_5851
   citrulline [cytosol] + methionine [extracellular] + Na+ [extracellular] -> citrulline [extracellular] + methionine [cytosol] + Na+ [cytosol]
   Genes: SLC7A6
   Evidence: PMID 14770309, 14770310

644. HMR_9597
   chloride [extracellular] + methionine [extracellular] + 2 Na+ [extracellular] -> chloride [cytosol] + methionine [cytosol] + 2 Na+ [cytosol]
   Genes: SLC6A9 or SLC6A14

645. Transport of Methionine by Y+Lat1 Or Y+Lat2 with Symporter of H (METyLATthc)
   arginine [cytosol] + H+ [extracellular] + methionine [extracellular] -> arginine [extracellular] + H+ [cytosol] + methionine [cytosol]
   Genes: (SLC7A6 and SLC3A2) or (SLC7A7 and SLC3A2)
   Evidence: PMID 11546643, 18195088

646. HMR_5530
   threonine [cytosol] + tryptophan [extracellular] <-> threonine [extracellular] + tryptophan [cytosol]
   Genes: SLC7A5 or ABCA1
   Evidence: PMID 14770309, 14770310

647. HMR_5091
   threonine [extracellular] -> threonine [cytosol]
   Genes: (SLC7A8 and SLC3A2) or SLC7A2 or SLC7A5 or SLC36A1 or SLC7A1 or SLC7A7 or SLC43A2
   Evidence: PMID 12930836, 16288981, 911815, 10049700, 10574970, 11389679, 11557028, 11564694, 12824232, 14574404

648. HMR_5547
   threonine [cytosol] + tyrosine [extracellular] <-> threonine [extracellular] + tyrosine [cytosol]
   Genes: SLC7A5
   Evidence: PMID 14770309, 14770310

649. HMR_5326
   Na+ [extracellular] + threonine [extracellular] -> Na+ [cytosol] + threonine [cytosol]
   Genes: SLC38A1 or SLC38A2 or SLC6A14
   Evidence: PMID 12845534, 10823827, 11452978, 15632147

650. HMR_5572
   threonine [cytosol] + valine [extracellular] <-> threonine [extracellular] + valine [cytosol]
   Genes: SLC7A5
   Evidence: PMID 14770309, 14770310

651. HMR_5785
   Na+ [extracellular] + serine [cytosol] + threonine [extracellular] -> Na+ [cytosol] + serine [extracellular] + threonine [cytosol]
   Genes: SLC7A6 or SLC1A5 or SLC1A4
   Evidence: PMID 14770309, 14770310

652. HMR_5643
   Na+ [extracellular] + serine [extracellular] + valine [cytosol] -> Na+ [cytosol] + serine [cytosol] + valine [extracellular]
   Genes: SLC7A6 or SLC7A5
   Evidence: PMID 14770309, 14770310

653. HMR_5770
   Na+ [extracellular] + serine [cytosol] + valine [extracellular] -> Na+ [cytosol] + serine [extracellular] + valine [cytosol]
   Genes: SLC7A6
   Evidence: PMID 14770309, 14770310

654. HMR_5644
   Na+ [extracellular] + serine [extracellular] + threonine [cytosol] -> Na+ [cytosol] + serine [cytosol] + threonine [extracellular]
   Genes: SLC7A6 or SLC1A5 or SLC1A4
   Evidence: PMID 14770309, 14770310

655. HMR_5787
   Na+ [extracellular] + threonine [extracellular] + tryptophan [cytosol] -> Na+ [cytosol] + threonine [cytosol] + tryptophan [extracellular]
   Genes: SLC7A6
   Evidence: PMID 14770309, 14770310

656. HMR_5674
   Na+ [extracellular] + threonine [cytosol] + tryptophan [extracellular] -> Na+ [cytosol] + threonine [extracellular] + tryptophan [cytosol]
   Genes: SLC7A6 or SLC7A5
   Evidence: PMID 14770309, 14770310

657. HMR_5788
   Na+ [extracellular] + phenylalanine [cytosol] + threonine [extracellular] -> Na+ [cytosol] + phenylalanine [extracellular] + threonine [cytosol]
   Genes: SLC7A6
   Evidence: PMID 14770309, 14770310

658. HMR_5682
   Na+ [extracellular] + phenylalanine [extracellular] + tryptophan [cytosol] -> Na+ [cytosol] + phenylalanine [cytosol] + tryptophan [extracellular]
   Genes: SLC7A6
   Evidence: PMID 14770309, 14770310

659. HMR_5667
   Na+ [extracellular] + phenylalanine [cytosol] + tryptophan [extracellular] -> Na+ [cytosol] + phenylalanine [extracellular] + tryptophan [cytosol]
   Genes: SLC7A6 or SLC7A5
   Evidence: PMID 14770309, 14770310

660. HMR_5683
   Na+ [extracellular] + phenylalanine [extracellular] + tyrosine [cytosol] -> Na+ [cytosol] + phenylalanine [cytosol] + tyrosine [extracellular]
   Genes: SLC7A6
   Evidence: PMID 14770309, 14770310

661. HMR_5698
   Na+ [extracellular] + phenylalanine [cytosol] + tyrosine [extracellular] -> Na+ [cytosol] + phenylalanine [extracellular] + tyrosine [cytosol]
   Genes: SLC7A6
   Evidence: PMID 14770309, 14770310

662. HMR_5686
   Na+ [extracellular] + phenylalanine [extracellular] + proline [cytosol] -> Na+ [cytosol] + phenylalanine [cytosol] + proline [extracellular]
   Genes: SLC7A6
   Evidence: PMID 14770309, 14770310

663. HMR_5743
   Na+ [extracellular] + phenylalanine [cytosol] + proline [extracellular] -> Na+ [cytosol] + phenylalanine [extracellular] + proline [cytosol]
   Genes: SLC7A6
   Evidence: PMID 14770309, 14770310

664. HMR_5688
   Na+ [extracellular] + phenylalanine [extracellular] + valine [cytosol] -> Na+ [cytosol] + phenylalanine [cytosol] + valine [extracellular]
   Genes: SLC7A6
   Evidence: PMID 14770309, 14770310

665. HMR_5773
   Na+ [extracellular] + phenylalanine [cytosol] + valine [extracellular] -> Na+ [cytosol] + phenylalanine [extracellular] + valine [cytosol]
   Genes: SLC7A6
   Evidence: PMID 14770309, 14770310

666. HMR_5689
   Na+ [extracellular] + phenylalanine [extracellular] + threonine [cytosol] -> Na+ [cytosol] + phenylalanine [cytosol] + threonine [extracellular]
   Genes: SLC7A6
   Evidence: PMID 14770309, 14770310

667. Transport of L-Kynurenine (LKYNRtr2)
   phenylalanine [cytosol] + kynurenine [extracellular] <-> kynurenine [cytosol] + phenylalanine [extracellular]
   Genes: SLC7A8

668. Transport of L-Kynurenine (LKYNRtr)
   kynurenine [extracellular] <-> kynurenine [cytosol]
   Genes: SLC43A2

669. HMR_5857
   lysine [cytosol] + Na+ [extracellular] + phenylalanine [extracellular] -> lysine [extracellular] + Na+ [cytosol] + phenylalanine [cytosol]
   Genes: SLC7A6
   Evidence: PMID 14770309, 14770310

670. HMR_5858
   arginine [cytosol] + Na+ [extracellular] + phenylalanine [extracellular] -> arginine [extracellular] + Na+ [cytosol] + phenylalanine [cytosol]
   Genes: SLC7A6
   Evidence: PMID 14770309, 14770310

671. HMR_5859
   Na+ [extracellular] + ornithine [cytosol] + phenylalanine [extracellular] -> Na+ [cytosol] + ornithine [extracellular] + phenylalanine [cytosol]
   Genes: SLC7A6
   Evidence: PMID 14770309, 14770310

672. HMR_5860
   histidine [cytosol] + Na+ [extracellular] + phenylalanine [extracellular] -> histidine [extracellular] + Na+ [cytosol] + phenylalanine [cytosol]
   Genes: SLC7A6
   Evidence: PMID 14770309, 14770310

673. HMR_5861
   citrulline [cytosol] + Na+ [extracellular] + phenylalanine [extracellular] -> citrulline [extracellular] + Na+ [cytosol] + phenylalanine [cytosol]
   Genes: SLC7A6
   Evidence: PMID 14770309, 14770310

674. Transport of Phenylalanine by Y+Lat1 Or Y+Lat2 with Symport of H (PHEyLATthc)
   arginine [cytosol] + H+ [extracellular] + phenylalanine [extracellular] -> arginine [extracellular] + H+ [cytosol] + phenylalanine [cytosol]
   Genes: (SLC7A6 and SLC3A2) or (SLC7A7 and SLC3A2)
   Evidence: PMID 11546643, 18195088

675. HMR_5789
   Na+ [extracellular] + threonine [extracellular] + tyrosine [cytosol] -> Na+ [cytosol] + threonine [cytosol] + tyrosine [extracellular]
   Genes: SLC7A6
   Evidence: PMID 14770309, 14770310

676. HMR_5704
   Na+ [extracellular] + threonine [cytosol] + tyrosine [extracellular] -> Na+ [cytosol] + threonine [extracellular] + tyrosine [cytosol]
   Genes: SLC7A6
   Evidence: PMID 14770309, 14770310

677. HMR_5792
   Na+ [extracellular] + proline [cytosol] + threonine [extracellular] -> Na+ [cytosol] + proline [extracellular] + threonine [cytosol]
   Genes: SLC7A6
   Evidence: PMID 14770309, 14770310

678. HMR_5742
   Na+ [extracellular] + proline [extracellular] + tryptophan [cytosol] -> Na+ [cytosol] + proline [cytosol] + tryptophan [extracellular]
   Genes: SLC7A6
   Evidence: PMID 14770309, 14770310

679. HMR_5671
   Na+ [extracellular] + proline [cytosol] + tryptophan [extracellular] -> Na+ [cytosol] + proline [extracellular] + tryptophan [cytosol]
   Genes: SLC7A6 or SLC7A5
   Evidence: PMID 14770309, 14770310

680. HMR_5744
   Na+ [extracellular] + proline [extracellular] + tyrosine [cytosol] -> Na+ [cytosol] + proline [cytosol] + tyrosine [extracellular]
   Genes: SLC7A6
   Evidence: PMID 14770309, 14770310

681. HMR_5701
   Na+ [extracellular] + proline [cytosol] + tyrosine [extracellular] -> Na+ [cytosol] + proline [extracellular] + tyrosine [cytosol]
   Genes: SLC7A6
   Evidence: PMID 14770309, 14770310

682. HMR_5748
   Na+ [extracellular] + proline [extracellular] + valine [cytosol] -> Na+ [cytosol] + proline [cytosol] + valine [extracellular]
   Genes: SLC7A6
   Evidence: PMID 14770309, 14770310

683. HMR_5777
   Na+ [extracellular] + proline [cytosol] + valine [extracellular] -> Na+ [cytosol] + proline [extracellular] + valine [cytosol]
   Genes: SLC7A6
   Evidence: PMID 14770309, 14770310

684. HMR_5749
   Na+ [extracellular] + proline [extracellular] + threonine [cytosol] -> Na+ [cytosol] + proline [cytosol] + threonine [extracellular]
   Genes: SLC7A6
   Evidence: PMID 14770309, 14770310

685. Transport of L-Proline   via Proton Symport, Reversible, Lysosomal (PROt2rL), EC 1.14.11.2
   H+ [lysosome] + proline [lysosome] <-> H+ [cytosol] + proline [cytosol]
   Genes: SLC36A1
   Evidence: PMID 11390972, 11959859

686. Aspartate Intake by System Asct-1 Transporter (ASPPROASCT1)
   aspartate [extracellular] + Na+ [extracellular] + proline [cytosol] -> aspartate [cytosol] + Na+ [cytosol] + proline [extracellular]
   Genes: SLC1A4
   Evidence: PMID 14502423, 11824937

687. HMR_3863
   3-sulfinoalanine [cytosol] + aspartate [mitochondria] <-> 3-sulfinoalanine [mitochondria] + aspartate [cytosol]
   Genes: SLC25A13 or SLC25A12

688. HMR 3864 (HMR_3864)
   3-sulfinoalanine [mitochondria] + glutamate [cytosol] + H+ [inner mitochondria] -> 3-sulfinoalanine [cytosol] + glutamate [mitochondria] + H+ [mitochondria]
   Genes: SLC25A13 or SLC25A12

689. HMR_5877
   lysine [cytosol] + Na+ [extracellular] + proline [extracellular] -> lysine [extracellular] + Na+ [cytosol] + proline [cytosol]
   Genes: SLC7A6
   Evidence: PMID 14770309, 14770310

690. Glutamate Intake by System Asct-1 Transporter (GLUPROASCT1)
   glutamate [extracellular] + Na+ [extracellular] + proline [cytosol] -> glutamate [cytosol] + Na+ [cytosol] + proline [extracellular]
   Genes: SLC1A4
   Evidence: PMID 14502423, 11824937

691. HMR_4931
   cystine [extracellular] + glutamate [cytosol] -> cystine [cytosol] + glutamate [extracellular]
   Genes: SLC7A11 and SLC3A2
   Evidence: PMID 14770309, 14770310

692. HMR_4932
   glutamate [extracellular] + H+ [extracellular] + K+ [cytosol] + 3 Na+ [extracellular] -> glutamate [cytosol] + H+ [cytosol] + K+ [extracellular] + 3 Na+ [cytosol]
   Genes: SLC1A3
   Evidence: PMID 14530974

693. HMR_3825
   aspartate [mitochondria] + glutamate [cytosol] + H+ [inner mitochondria] -> aspartate [cytosol] + glutamate [mitochondria] + H+ [mitochondria]
   Genes: SLC25A13 or SLC25A12
   Evidence: PMID 14598172, 18406340

694. HMR_5122
   glutamate [cytosol] + H+ [cytosol] -> glutamate [mitochondria] + H+ [mitochondria]
   Genes: SLC25A22
   Evidence: PMID 14598172, 8132483

695. HMR_5330
   glutamate [extracellular] + Na+ [extracellular] -> glutamate [cytosol] + Na+ [cytosol]
   Genes: SLC1A3 or SLC25A20
   Evidence: PMID 10823827

696. HMR_5878
   arginine [cytosol] + Na+ [extracellular] + proline [extracellular] -> arginine [extracellular] + Na+ [cytosol] + proline [cytosol]
   Genes: SLC7A6
   Evidence: PMID 14770309, 14770310

697. HMR_5879
   Na+ [extracellular] + ornithine [cytosol] + proline [extracellular] -> Na+ [cytosol] + ornithine [extracellular] + proline [cytosol]
   Genes: SLC7A6
   Evidence: PMID 14770309, 14770310

698. HMR_5880
   histidine [cytosol] + Na+ [extracellular] + proline [extracellular] -> histidine [extracellular] + Na+ [cytosol] + proline [cytosol]
   Genes: SLC7A6
   Evidence: PMID 14770309, 14770310

699. HMR_5881
   citrulline [cytosol] + Na+ [extracellular] + proline [extracellular] -> citrulline [extracellular] + Na+ [cytosol] + proline [cytosol]
   Genes: SLC7A6
   Evidence: PMID 14770309, 14770310

700. HMR_6373
   H+ [extracellular] + proline [extracellular] -> H+ [cytosol] + proline [cytosol]
   Genes: SLC36A1 or SLC36A4
   Evidence: PMID 12748860

701. HMR_5794
   Na+ [extracellular] + threonine [extracellular] + valine [cytosol] -> Na+ [cytosol] + threonine [cytosol] + valine [extracellular]
   Genes: SLC7A6
   Evidence: PMID 14770309, 14770310

702. HMR_5779
   Na+ [extracellular] + threonine [cytosol] + valine [extracellular] -> Na+ [cytosol] + threonine [extracellular] + valine [cytosol]
   Genes: SLC7A6
   Evidence: PMID 14770309, 14770310

703. HMR_5892
   lysine [cytosol] + Na+ [extracellular] + threonine [extracellular] -> lysine [extracellular] + Na+ [cytosol] + threonine [cytosol]
   Genes: SLC7A6
   Evidence: PMID 14770309, 14770310

704. HMR_5893
   arginine [cytosol] + Na+ [extracellular] + threonine [extracellular] -> arginine [extracellular] + Na+ [cytosol] + threonine [cytosol]
   Genes: SLC7A6
   Evidence: PMID 14770309, 14770310

705. HMR_5894
   Na+ [extracellular] + ornithine [cytosol] + threonine [extracellular] -> Na+ [cytosol] + ornithine [extracellular] + threonine [cytosol]
   Genes: SLC7A6
   Evidence: PMID 14770309, 14770310

706. HMR_5895
   histidine [cytosol] + Na+ [extracellular] + threonine [extracellular] -> histidine [extracellular] + Na+ [cytosol] + threonine [cytosol]
   Genes: SLC7A6
   Evidence: PMID 14770309, 14770310

707. HMR_5896
   citrulline [cytosol] + Na+ [extracellular] + threonine [extracellular] -> citrulline [extracellular] + Na+ [cytosol] + threonine [cytosol]
   Genes: SLC7A6
   Evidence: PMID 14770309, 14770310

708. HMR_5089
   valine [cytosol] <-> valine [extracellular]
   Genes: (SLC7A8 and SLC3A2) or SLC7A2 or SLC7A5 or SLC36A1 or SLC7A1 or SLC7A7 or SLC43A2
   Evidence: PMID 12930836, 16288981, 911815, 10049700, 10574970, 11389679, 11557028, 11564694, 12824232, 14574404

709. HMR_5529
   tryptophan [cytosol] + valine [extracellular] <-> tryptophan [extracellular] + valine [cytosol]
   Genes: SLC7A5 or ABCA1
   Evidence: PMID 14770309, 14770310

710. HMR_5080
   tryptophan [cytosol] <-> tryptophan [extracellular]
   Genes: (SLC7A8 and SLC3A2) or SLC7A2 or SLC7A5 or SLC36A1 or SLC7A1 or SLC7A7 or SLC43A2
   Evidence: PMID 12930836, 16288981, 911815, 10049700, 10574970, 11389679, 11557028, 11564694, 12824232, 14574404

711. HMR_5524
   tryptophan [cytosol] + tyrosine [extracellular] <-> tryptophan [extracellular] + tyrosine [cytosol]
   Genes: SLC7A5
   Evidence: PMID 14770309, 14770310

712. HMR_5668
   Na+ [extracellular] + tryptophan [extracellular] + tyrosine [cytosol] -> Na+ [cytosol] + tryptophan [cytosol] + tyrosine [extracellular]
   Genes: SLC7A6 or SLC7A5
   Evidence: PMID 14770309, 14770310

713. HMR_5697
   Na+ [extracellular] + tryptophan [cytosol] + tyrosine [extracellular] -> Na+ [cytosol] + tryptophan [extracellular] + tyrosine [cytosol]
   Genes: SLC7A6
   Evidence: PMID 14770309, 14770310